# Cardiolipin Biosynthesis CL(i-12:0/a-25:0/i-20:0/i-17:0) (SMP0051000, PW051908)

Organism: Homo sapiens
Category: Disease

## Description
Cardiolipin (CL) is an important component of the inner mitochondrial membrane where it constitutes about 20% of the total lipid composition. It is essential for the optimal function of numerous enzymes that are involved in mitochondrial energy metabolism. (Wikipedia) Cardiolipin biosynthesis occurs mainly in the mitochondria, but there also exists an alternative synthesis route for CDP-diacylglycerol that takes place in the endoplasmic reticulum. This second route may supplement this pathway. All membrane-localized enzymes are coloured dark green in the image. First, dihydroxyacetone phosphate (or glycerone phosphate) from glycolysis is used by the cytosolic enzyme glycerol-3-phosphate dehydrogenase [NAD(+)] to synthesize sn-glycerol 3-phosphate. Second, the mitochondrial outer membrane enzyme glycerol-3-phosphate acyltransferase esterifies an acyl-group to the sn-1 position of sn-glycerol 3-phosphate to form 1-acyl-sn-glycerol 3-phosphate (lysophosphatidic acid or LPA). Third, the enzyme 1-acyl-sn-glycerol-3-phosphate acyltransferase converts LPA into phosphatidic acid (PA or 1,2-diacyl-sn-glycerol 3-phosphate) by esterifying an acyl-group to the sn-2 position of the glycerol backbone. PA is then transferred to the inner mitochondrial membrane to continue cardiolipin synthesis. Fourth, magnesium-dependent phosphatidate cytidylyltransferase catalyzes the conversion of PA into CDP-diacylglycerol. Fifth, CDP-diacylglycerol--glycerol-3-phosphate 3-phosphatidyltransferase synthesizes phosphatidylglycerophosphate (PGP). Sixth, phosphatidylglycerophosphatase and protein-tyrosine phosphatase dephosphorylates PGP to form phosphatidylglycerol (PG). Last, cardiolipin synthase catalyzes the synthesis of cardiolipin by transferring a phosphatidyl group from a second CDP-diacylglycerol to PG. It requires a divalent metal cation cofactor. Newly synthesized cardiolipins undergo remodeling, a process carried out by the enzyme tafazzin. A mutated tafazzin gene disrupts this post-synthetic remodeling and causes Barth syndrome (BTHS), an X-linked human disease (PMID: 16973164). BTHS patients seem to lack acyl specificity and consequently, many potential cardiolipin species can exist (PMID: 16226238).

## Proteins
Phosphatidate cytidylyltransferase 2 (CDS2, O95674); Cardiolipin synthase (CRLS1, Q9UJA2); CDP-diacylglycerol--glycerol-3-phosphate 3-phosphatidyltransferase, mitochondrial (PGS1, Q32NB8); Glycerol-3-phosphate acyltransferase 1, mitochondrial (GPAM, Q9HCL2); Glycerol-3-phosphate dehydrogenase [NAD(+)], cytoplasmic (GPD1, P21695); Phosphatidylglycerophosphatase and protein-tyrosine phosphatase 1 (PTPMT1, Q8WUK0); 1-acyl-sn-glycerol-3-phosphate acyltransferase epsilon (AGPAT5, Q9NUQ2)

## Metabolites
Anteisopentacosanoyl-CoA; CDP-DG(i-12:0/a-25:0); CDP-DG(i-20:0/i-17:0); CL(i-12:0/a-25:0/i-20:0/i-17:0); Coenzyme A; Cytidine monophosphate; Cytidine triphosphate; Dihydroxyacetone phosphate; Glycerol 3-phosphate; Hydrogen Ion; Isododecanoyl-CoA; LPA(i-12:0/0:0); NAD; NADH; PA(i-12:0/a-25:0); PG(i-12:0/a-25:0); PGP(i-12:0/a-25:0); Phosphate; Pyrophosphate; Water

## Reactions
1. NADH + Dihydroxyacetone phosphate + Hydrogen Ion => NAD + Glycerol 3-phosphate; catalyst: Glycerol-3-phosphate dehydrogenase [NAD(+)], cytoplasmic (GPD1)
2. Isododecanoyl-CoA + Glycerol 3-phosphate => Coenzyme A + LPA(i-12:0/0:0); catalyst: Glycerol-3-phosphate acyltransferase 1, mitochondrial (GPAM)
3. LPA(i-12:0/0:0) + Anteisopentacosanoyl-CoA => Coenzyme A + PA(i-12:0/a-25:0); catalyst: 1-acyl-sn-glycerol-3-phosphate acyltransferase epsilon (AGPAT5)
4. PA(i-12:0/a-25:0) + Cytidine triphosphate => CDP-DG(i-12:0/a-25:0) + Pyrophosphate; catalyst: Phosphatidate cytidylyltransferase 2 (CDS2); EC 2.7.7.41
5. CDP-DG(i-12:0/a-25:0) + Glycerol 3-phosphate => Cytidine monophosphate + PGP(i-12:0/a-25:0); catalyst: CDP-diacylglycerol--glycerol-3-phosphate 3-phosphatidyltransferase, mitochondrial (PGS1); EC 2.7.8.5
6. Water + PGP(i-12:0/a-25:0) => PG(i-12:0/a-25:0) + Phosphate; catalyst: Phosphatidylglycerophosphatase and protein-tyrosine phosphatase 1 (PTPMT1)
7. PG(i-12:0/a-25:0) + CDP-DG(i-20:0/i-17:0) => Cytidine monophosphate + CL(i-12:0/a-25:0/i-20:0/i-17:0); catalyst: Cardiolipin synthase (CRLS1)

## Linked pathways
Glycolysis via Dihydroxyacetone phosphate

## References
PMID 16678169, PMID 21173190, PMID 22409430, PMID 18238778, PMID 16460752, PMID 24549054, PMID 7772607, PMID 14702039, PMID 17974005